Biosynthesis of various plant secondary metabolites - Yersinia pseudotuberculosis IP 32953 (serotype I)
KEGG pathway yps00999
Organism: Yersinia pseudotuberculosis IP 32953 (serotype I) (Prokaryotes > Bacteria > Enterobacteria > Yersinia)
The steps and any description are KEGG's general ones. This genome's genes are matched to them by orthology.
Class: Metabolism > Biosynthesis of other secondary metabolites

Reactions
L-Methionine => S-Adenosyl-L-methionine. Orthophosphate + Diphosphate + S-Adenosyl-L-methionine <=> ATP + L-Methionine + H2O (R00177, EC 2.5.1.6). Catalysed by S-adenosylmethionine synthetase: metK (YPTB3203).
cis-beta-D-Glucosyl-2-hydroxycinnamate => cis-2-Hydroxycinnamate. cis-beta-D-Glucosyl-2-hydroxycinnamate + H2O <=> cis-2-Hydroxycinnamate + D-Glucose (R04998, EC 3.2.1.21). Catalysed by beta-glucosidase: bglB (YPTB1055), YPTB3439.
3-Dehydroshikimate => 3,5-Dehydroshikimate. 3-Dehydroshikimate + NADP+ <=> 3,5-Dehydroshikimate + NADPH + H+ (R12885, EC 1.1.1.25). Catalysed by shikimate dehydrogenase: YPTB2454, aroE (YPTB3660).
